Pathway: Aminobenzoate degradation - Serratia sp. NGAS9
KEGG pathway sern00627
Organism: Serratia sp. NGAS9 (Prokaryotes > Bacteria > Enterobacteria > Serratia)
Derived from the reference map by orthology, which does not show that the pathway is active here.
Only part of this genome's gene assignments is listed here.
Class: Metabolism > Xenobiotics biodegradation and metabolism

Reactions
* Crotonoyl-CoA => (S)-3-Hydroxybutanoyl-CoA. (S)-3-Hydroxybutanoyl-CoA <=> Crotonoyl-CoA + H2O (R03026, EC 4.2.1.17). Catalysed by enoyl-CoA hydratase: GUC32_15215.
